Lipopolysaccharide biosynthesis in Enterobacter hormaechei YT3
Subsystem of AGORA2 Enterobacter hormaechei YT3, a genome-scale metabolic model of Enterobacter hormaechei YT3, version 2.01. It holds 30 reactions and 20 genes.

1. 3-deoxy-D-manno-octulosonic-acid 8-phosphate synthease, reversible, EC 2.5.1.55
   D-Arabinose 5-phosphate + H2O + Phosphoenolpyruvate <=> 3-Deoxy-D-manno-octulosonate 8-phosphate + phosphate  (cytosol)
   Genes: g.31510.CDS.2208
   MetaNetX MNXR3176

2. 3-deoxy-manno-octulosonate-8-phosphatase, EC 3.1.3.45
   H2O + 3-Deoxy-D-manno-octulosonate 8-phosphate => 3-Deoxy-D-manno-2-octulosonate + phosphate  (cytosol)
   Genes: g.31510.CDS.3641
   MetaNetX MNXR3175

3. 3-deoxy-manno-octulosonate cytidylyltransferase, EC 2.7.7.38
   CTP + 3-Deoxy-D-manno-2-octulosonate => CMP-3-deoxy-D-manno-octulosonate + Diphosphate  (cytosol)
   Genes: g.31510.CDS.3824 or g.31510.CDS.824
   MetaNetX MNXR69298

4. 3-deoxy-D-manno-octulosonic acid transferase, EC 2.4.99.13
   CMP-3-deoxy-D-manno-octulosonate + KDO-lipid IV(A) <=> CMP + H+ + KDO(2)-lipid IV(A)  (cytosol)
   Genes: g.31510.CDS.1434
   MetaNetX MNXR3620

5. Endotoxin Synthesis (lauroyl transferase), EC 2.3.1.-
   Dodecanoyl-ACP (n-C12:0ACP) + KDO(2)-lipid IV(A) => acyl carrier protein + KDO(2)-lipid IV(A) with laurate  (cytosol)
   Genes: g.31510.CDS.2347 or g.31510.CDS.2185 or g.31510.CDS.1299
   MetaNetX MNXR37169

6. Endotoxin Synthesis (myristoyl transferase), EC 2.3.1.-
   KDO(2)-lipid IV(A) with laurate + Myristoyl-ACP (n-C14:0ACP) => acyl carrier protein + KDO(2)-lipid (A)  (cytosol)
   Genes: g.31510.CDS.2583
   MetaNetX MNXR26675

7. heptosyltransferase I (LPS core synthesis), EC 2.4.1.-
   ADP-L-glycero-D-manno-heptose + KDO(2)-lipid (A) => ADP + H+ + heptosyl-kdo2-lipidA  (cytosol)
   Genes: g.31510.CDS.1772
   MetaNetX MNXR2941

8. heptosyltransferase II (LPS core synthesis), EC 2.4.1.-
   ADP-L-glycero-D-manno-heptose + heptosyl-kdo2-lipidA => ADP + H+ + heptosyl-heptosyl-kdo2-lipidA  (cytosol)
   Genes: g.31510.CDS.1019
   MetaNetX MNXR2942

9. LPS heptose kinase I (LPS core synthesis), EC 2.7.1.166
   ATP + heptosyl-heptosyl-kdo2-lipidA => ADP + H+ + phospho-heptosyl-heptosyl-kdo2-lipidA  (cytosol)
   MetaNetX MNXR69227

10. heptosyltransferase III (LPS core synthesis), EC 2.4.1.-
   ADP-L-glycero-D-manno-heptose + phospho-heptosyl-heptosyl-kdo2-lipidA => ADP + H+ + heptosyl-phospho-heptosyl-heptosyl-kdo2-lipidA  (cytosol)
   Genes: g.31510.CDS.1689
   MetaNetX MNXR83108

11. LPS heptose kinase II (LPS core synthesis), EC 2.7.1.167
   ATP + heptosyl-phospho-heptosyl-heptosyl-kdo2-lipidA => ADP + H+ + phospho-heptosyl-phospho-heptosyl-heptosyl-kdo2-lipidA  (cytosol)
   MetaNetX MNXR69228

12. 3-deoxy-D-manno-octulosonic acid transferase III (LPS core biosynthesis), EC 2.4.99.12
   CMP-3-deoxy-D-manno-octulosonate + phospho-heptosyl-phospho-heptosyl-heptosyl-kdo2-lipidA => CMP + H+ + kdo-phospho-heptosyl-phospho-heptosyl-heptosyl-kdo2-lipidA  (cytosol)
   MetaNetX MNXR69478

13. rhamnosyltransferase I (LPS core biosynthesis), EC 2.4.1.-
   dTDP-L-rhamnose + kdo-phospho-heptosyl-phospho-heptosyl-heptosyl-kdo2-lipidA => dTDP + H+ + inner core oligosaccharide lipid A (E coli)  (cytosol)
   MetaNetX MNXR94267

14. glucosyltransferase I (LPS core synthesis), EC 2.4.1.-
   inner core oligosaccharide lipid A (E coli) + UDPglucose => glucosyl-inner core oligosaccharide lipid A + H+ + UDP  (cytosol)
   Genes: g.31510.CDS.1831
   MetaNetX MNXR94192

15. galactosyltransferase I (LPS core synthesis), EC 2.4.1.-
   glucosyl-inner core oligosaccharide lipid A + UDPglucose => galactosyl-glucosyl-inner core oligosaccharide lipid A + H+ + UDP  (cytosol)
   MetaNetX MNXR69104

16. glucosyltransferase II (LPS core synthesis), EC 2.4.1.-
   galactosyl-glucosyl-inner core oligosaccharide lipid A + UDPglucose => glucosyl-galactosyl-glucosyl-inner core oligosaccharide lipid A + H+ + UDP  (cytosol)
   MetaNetX MNXR69158

17. glucosyltransferase III (LPS core synthesis), EC 2.4.1.-
   glucosyl-galactosyl-glucosyl-inner core oligosaccharide lipid A + UDPglucose => glucosyl-glucosyl-galactosyl-glucosyl-inner core oligosaccharide lipid A + H+ + UDP  (cytosol)
   MetaNetX MNXR69159

18. heptosyltransferase IV (LPS core synthesis), EC 2.4.1.56
   ADP-L-glycero-D-manno-heptose + glucosyl-glucosyl-galactosyl-glucosyl-inner core oligosaccharide lipid A => ADP + core oligosaccharide lipid A + H+  (cytosol)
   MetaNetX MNXR83109

19. 3-deoxy-D-manno-octulosonic acid transferase, EC 2.4.99.12
   CMP-3-deoxy-D-manno-octulosonate + 2,3,23-Tetrakis(beta-hydroxymyristoyl)-D-glucosaminyl-1,6-beta-D-glucosamine 1,4-bisphosphate => CMP + H+ + KDO-lipid IV(A)  (cytosol)
   Genes: g.31510.CDS.1434
   MetaNetX MNXR3619

20. sedoheptulose 7-phosphate isomerase (reversible), EC 5.3.1.-
   Sedoheptulose 7-phosphate <=> D-Glycero-D-manno-heptose 7-phosphate  (cytosol)
   MetaNetX MNXR19002

21. D-glycero-D-manno-heptose 7-phosphate kinase, EC 2.7.1.167, 2.7.7.70
   ATP + D-Glycero-D-manno-heptose 7-phosphate => ADP + D-Glycero-D-manno-heptose 1,7-bisphosphate + H+  (cytosol)
   MetaNetX MNXR58824

22. D-glycero-D-manno-heptose 1,7-bisphosphate phosphatase, EC 3.1.3.82, 3.1.3.83
   D-Glycero-D-manno-heptose 1,7-bisphosphate + H2O => D-Glycero-D-manno-heptose 1-phosphate + phosphate  (cytosol)
   Genes: g.31510.CDS.619
   MetaNetX MNXR2786

23. D-glycero-D-manno-hepose 1-phosphate adenyltransferase, EC 2.7.1.167, 2.7.7.70
   ATP + D-Glycero-D-manno-heptose 1-phosphate + H+ => ADP-D-glycero-D-manno-heptose + Diphosphate  (cytosol)
   MetaNetX MNXR74523

24. ADP-D-glycero-D-manno-heptose epimerase, EC 5.1.3.20
   ADP-D-glycero-D-manno-heptose => ADP-L-glycero-D-manno-heptose  (cytosol)
   Genes: g.31510.CDS.1509
   MetaNetX MNXR74422

25. dTDP-4-dehydrorhamnose reductase, reversible, EC 1.1.1.133
   dTDP-4-dehydro-6-deoxy-L-mannose(2-) + H+ + NADPH <=> dTDP-L-rhamnose + NADP+  (cytosol)
   MetaNetX MNXR69950

26. UDP-3-O-acetylglucosamine deacetylase, EC 3.5.1.108
   H2O + UDP-3-O-(3-hydroxytetradecanoyl)-N-acetylglucosamine => Acetate + UDP-3-O-(3-hydroxytetradecanoyl)-D-glucosamine  (cytosol)
   Genes: g.31510.CDS.520
   MetaNetX MNXR56025

27. UDP-3-O-(3-hydroxymyristoyl)glucosamine acyltransferase, EC 2.3.1.191
   (R)-3-Hydroxytetradecanoyl-[acyl-carrier protein] + UDP-3-O-(3-hydroxytetradecanoyl)-D-glucosamine => acyl carrier protein + H+ + UDP-2,3-bis(3-hydroxytetradecanoyl)glucosamine  (cytosol)
   Genes: g.31510.CDS.406
   MetaNetX MNXR38093

28. Lipid A disaccaride synthase, EC 2.4.1.182
   2,3-Bis(3-hydroxytetradecanoyl)-beta-D-glucosaminyl 1-phosphate + UDP-2,3-bis(3-hydroxytetradecanoyl)glucosamine => H+ + Lipid A Disaccharide + UDP  (cytosol)
   Genes: g.31510.CDS.280
   MetaNetX MNXR55674

29. Tetraacyldisaccharide 4kinase, EC 2.7.1.130
   ATP + Lipid A Disaccharide => ADP + H+ + 2,3,23-Tetrakis(beta-hydroxymyristoyl)-D-glucosaminyl-1,6-beta-D-glucosamine 1,4-bisphosphate  (cytosol)
   Genes: g.31510.CDS.3594
   MetaNetX MNXR5010

30. UDP-sugar hydrolase, EC 3.6.1.45
   H2O + UDP-2,3-bis(3-hydroxytetradecanoyl)glucosamine => 2 H+ + 2,3-Bis(3-hydroxytetradecanoyl)-beta-D-glucosaminyl 1-phosphate + UMP  (cytosol)
   Genes: g.31510.CDS.867
   MetaNetX MNXR5314